iEaed (maureencarey/paradigm): Intracellular demand
Organism: an organism or community that the file does not name
1 reaction.
The model file names no subsystems; reactions are grouped by the subsystem or pathway that their identifiers have in BiGG, VMH, KEGG or MetaCyc, so a group may be only a fragment of its pathway.

Boundary reactions, cytoplasm, leaves the system: biomass.